Tetrahydrobiopterin metabolism in Streptococcus pneumoniae GA47388
Subsystem of AGORA2 Streptococcus pneumoniae GA47388, a genome-scale metabolic model of Streptococcus pneumoniae GA47388, version 2.01. It holds 3 reactions and 2 genes.

1. 6, 7-Dihydropteridine Reductase, EC 1.5.1.34
   6,7-dihydrobiopterin + H+ + NADH => NAD+ + 5,6,7,8-tetrahydrobiopterin  (cytosol)
   Genes: SPAR96_RS06140
   MetaNetX MNXR97436

2. GTP Cyclohydrolase I, EC 3.5.4.16
   GTP + H2O => 7,8-dihydroneopterin 3-triphosphate(4-) + Formate + H+  (cytosol)
   Genes: 760837.3.283_1.peg
   Rhea 17476; KEGG R00424; MetaNetX MNXR100453

3. NADPH:6, 7-Dihydropteridine Oxidoreductase Ec:1.5.1.34
   6,7-dihydrobiopterin + H+ + NADPH => NADP+ + 5,6,7,8-tetrahydrobiopterin  (cytosol)
   Genes: SPAR96_RS06140
   MetaNetX MNXR105334